One subsystem of ModelinRefCondition_pgp182_9_12_c (bgoli/cbmpy-dev), a genome-scale metabolic model of an organism or community that the file does not name: 67 reactions.
The model file names no subsystems; reactions are grouped by the subsystem or pathway that their identifiers have in BiGG, VMH, KEGG or MetaCyc, so a group may be only a fragment of its pathway.

1. thiamine kinase, EC 2.7.1.89
   ATP + Thiamin => ADP + H+ + Thiamin monophosphate  (cytosol)

2. 4-amino-4-deoxychorismate synthase, EC 2.6.1.85
   L-Glutamine + chorismate => L-Glutamate + 4-amino-4-deoxychorismate  (cytosol)

3. 4-aminobenzoate synthase, EC 4.1.3.38
   4-amino-4-deoxychorismate => H+ + Pyruvate + 4-Aminobenzoate  (cytosol)

4. 1-deoxy-D-xylulose 5-phosphate synthase, EC 2.2.1.7
   H+ + Pyruvate + Glyceraldehyde 3-phosphate => CO2 + 1-deoxy-D-xylulose 5-phosphate  (cytosol)

5. thiazole phosphate synthesis
   ATP + L-Cysteine + 1-deoxy-D-xylulose 5-phosphate + L-Tyrosine => H+ + CO2 + H2O + Diphosphate + AMP + L-Alanine + 4-Hydroxy-benzyl alcohol + 4-Methyl-5-(2-phosphoethyl)-thiazole  (cytosol)

6. thiamine-phosphate diphosphorylase, EC 2.5.1.3
   H+ + 4-Methyl-5-(2-phosphoethyl)-thiazole + 2-Methyl-4-amino-5-hydroxymethylpyrimidine diphosphate => Diphosphate + Thiamin monophosphate  (cytosol)

7. 8-amino-7-oxononanoate synthase, EC 2.3.1.47
   H+ + L-Alanine + Pimeloyl-CoA <=> CO2 + Coenzyme A + 8-Amino-7-oxononanoate  (cytosol)

8. Pyridoxine 5'-phosphate synthase
   Nicotinamide adenine dinucleotide + 1-deoxy-D-xylulose 5-phosphate + O-Phospho-4-hydroxy-L-threonine => H+ + Nicotinamide adenine dinucleotide - reduced + CO2 + 2 H2O + Phosphate + Pyridoxine 5'-phosphate  (cytosol)

9. 1-deoxy-D-xylulose reductoisomerase, EC 1.1.1.267
   H+ + Nicotinamide adenine dinucleotide phosphate - reduced + 1-deoxy-D-xylulose 5-phosphate => Nicotinamide adenine dinucleotide phosphate + 2-C-methyl-D-erythritol 4-phosphate  (cytosol)

10. 2-C-methyl-D-erythritol 4-phosphate cytidylyltransferase, EC 2.7.7.60
   H+ + CTP + 2-C-methyl-D-erythritol 4-phosphate => Diphosphate + 4-(cytidine 5'-diphospho)-2-C-methyl-D-erythritol  (cytosol)

11. 4-(cytidine 5'-diphospho)-2-C-methyl-D-erythritol kinase, EC 2.7.1.148
   ATP + 4-(cytidine 5'-diphospho)-2-C-methyl-D-erythritol => ADP + H+ + 2-phospho-4-(cytidine 5'-diphospho)-2-C-methyl-D-erythritol  (cytosol)

12. 2-C-methyl-D-erythritol 2,4-cyclodiphosphate synthase, EC 4.6.1.12
   2-phospho-4-(cytidine 5'-diphospho)-2-C-methyl-D-erythritol => CMP + 2-C-methyl-D-erythritol 2,4-cyclodiphosphate  (cytosol)

13. Glutamyl-tRNA synthetase, EC 6.1.1, 6.1.1.17, 6.1.1.24
   ATP + L-Glutamate + tRNA (Glu) => Diphosphate + AMP + L-Glutamyl-tRNA(Glu)  (cytosol)

14. glutamyl-tRNA reductase, EC 1.2.1.70
   H+ + Nicotinamide adenine dinucleotide phosphate - reduced + L-Glutamyl-tRNA(Glu) => Nicotinamide adenine dinucleotide phosphate + L-Glutamate 1-semialdehyde + tRNA (Glu)  (cytosol)

15. gamma-glutamylcysteine synthetase, EC 6.3.2.2
   ATP + L-Glutamate + L-Cysteine => ADP + H+ + Phosphate + gamma-L-Glutamyl-L-cysteine  (cytosol)

16. glutathione synthetase, EC 6.3.2.3
   ATP + Glycine + gamma-L-Glutamyl-L-cysteine => ADP + H+ + Phosphate + Reduced glutathione  (cytosol)

17. dihydrofolate synthase, EC 6.3.2.12, 6.3.2.17
   ATP + L-Glutamate + Dihydropteroate => ADP + H+ + Phosphate + 7,8-Dihydrofolate  (cytosol)

18. dihydrofolate reductase, EC 1.5.1.3
   H+ + Nicotinamide adenine dinucleotide phosphate - reduced + 7,8-Dihydrofolate <=> Nicotinamide adenine dinucleotide phosphate + 5,6,7,8-Tetrahydrofolate  (cytosol)

19. aspartate 1-decarboxylase, EC 4.1.1.11, 4.1.1.15
   H+ + L-Aspartate => CO2 + beta-Alanine  (cytosol)

20. pantothenate synthase, EC 6.3.2.1
   ATP + beta-Alanine + (R)-Pantoate => H+ + Diphosphate + AMP + (R)-Pantothenate  (cytosol)

21. pantothenate kinase, EC 2.7.1.33
   ATP + (R)-Pantothenate => ADP + H+ + D-4'-Phosphopantothenate  (cytosol)

22. dephospho-CoA kinase, EC 2.7.1.24
   ATP + Dephospho-CoA => ADP + H+ + Coenzyme A  (cytosol)

23. isochorismate synthase, EC 5.4.4.2
   chorismate <=> Isochorismate  (cytosol)

24. 2-succinyl-6-hydroxy-2,4-cyclohexadiene 1-carboxylate synthase
   Isochorismate + Succinate semialdehyde-thiamin diphosphate anion => Pyruvate + Thiamine diphosphate + 2-Succinyl-6-hydroxy-2,4-cyclohexadiene-1-carboxylate  (cytosol)

25. O-succinylbenzoate-CoA synthase, EC 4.2.1.113
   2-Succinyl-6-hydroxy-2,4-cyclohexadiene-1-carboxylate => H2O + o-Succinylbenzoate  (cytosol)

26. o-succinylbenzoate-CoA ligase, EC 6.2.1.26
   ATP + Coenzyme A + o-Succinylbenzoate => Diphosphate + AMP + O-Succinylbenzoyl-CoA  (cytosol)

27. naphthoate synthase, EC 4.1.3.36
   O-Succinylbenzoyl-CoA => Coenzyme A + 1,4-Dihydroxy-2-naphthoate  (cytosol)

28. 2-oxoglutarate decarboxylase, EC 4.1.1.71
   H+ + 2-Oxoglutarate + Thiamine diphosphate => CO2 + Succinate semialdehyde-thiamin diphosphate anion  (cytosol)

29. nicotinamide-nucleotide adenylyltransferase, EC 2.7.7.1, 2.7.7.18
   ATP + H+ + NMN => Nicotinamide adenine dinucleotide + Diphosphate  (cytosol)

30. Biotin synthase, EC 2.8.1.6
   S-Adenosyl-L-methionine + Dethiobiotin + Sulfur => H+ + Biotin + 5'-Deoxyadenosine + L-Methionine  (cytosol)

31. isopentenyl-diphosphate D-isomerase, EC 5.3.3.2
   Isopentenyl diphosphate <=> Dimethylallyl diphosphate  (cytosol)

32. dimethylallyltranstransferase, EC 2.5.1.1
   Dimethylallyl diphosphate + Isopentenyl diphosphate => Diphosphate + Geranyl diphosphate  (cytosol)

33. geranyltranstransferase, EC 2.5.1.10
   Isopentenyl diphosphate + Geranyl diphosphate => Diphosphate + Farnesyl diphosphate  (cytosol)

34. Heme O synthase, EC 2.5.1.-
   H2O + Protoheme + Farnesyl diphosphate => Diphosphate + Heme O  (cytosol)

35. Heme A synthase, EC 1.3
   H2O + Heme O => 4 H+ + Heme A  (cytosol)

36. Adenosyl cobinamide phosphate guanyltransferase, EC 2.7.7.62
   H+ + Adenosyl cobinamide phosphate + GTP => Adenosine-GDP-cobinamide + Diphosphate  (cytosol)

37. Adenosylcobalamin 5'-phosphate synthase, EC 2.7.8.26
   Adenosine-GDP-cobinamide + N1-(alpha-D-ribosyl)-5,6-dimethylbenzimidazole => H+ + Adenosylcobalamin + GMP  (cytosol)

38. NAD nucleosidase, EC 3.2.2.5, 3.2.2.6, 3.5.1.-
   Nicotinamide adenine dinucleotide + H2O => H+ + ADPribose + Nicotinamide  (cytosol)

39. L-aspartate oxidase, EC 1.4.3.16
   O2 + L-Aspartate => H+ + Hydrogen peroxide + Iminoaspartate  (cytosol)

40. quinolinate synthase, EC 2.5.1.72
   Iminoaspartate + Dihydroxyacetone phosphate => 2 H2O + Phosphate + Quinolinate  (cytosol)

41. nicotinate-nucleotide diphosphorylase (carboxylating), EC 2.4.2.19
   2 H+ + 5-Phospho-alpha-D-ribose 1-diphosphate + Quinolinate => CO2 + Diphosphate + Nicotinate D-ribonucleotide  (cytosol)

42. 5-amino-6-(5-phosphoribosylamino)uracil reductase, EC 1.1.1.193
   H+ + Nicotinamide adenine dinucleotide phosphate - reduced + 5-Amino-6-(5'-phosphoribosylamino)uracil => Nicotinamide adenine dinucleotide phosphate + 5-Amino-6-(5'-phosphoribitylamino)uracil  (cytosol)

43. pyrimidine phosphatase, EC 3.1.3.-, 3.1.3.104
   H2O + 5-Amino-6-(5'-phosphoribitylamino)uracil => Phosphate + 4-(1-D-Ribitylamino)-5-aminouracil  (cytosol)

44. riboflavin synthase, EC 2.5.1.78, 2.5.1.9
   3,4-dihydroxy-2-butanone 4-phosphate + 4-(1-D-Ribitylamino)-5-aminouracil => 2 H2O + Phosphate + 6,7-Dimethyl-8-(1-D-ribityl)lumazine  (cytosol)

45. riboflavin synthase(b), EC 2.5.1.9
   2 6,7-Dimethyl-8-(1-D-ribityl)lumazine => Riboflavin + 4-(1-D-Ribitylamino)-5-aminouracil  (cytosol)

46. riboflavin kinase, EC 2.7.1.26
   ATP + Riboflavin => ADP + H+ + FMN  (cytosol)

47. FMN adenylyltransferase, EC 2.7.7.2
   ATP + H+ + FMN => Diphosphate + Flavin adenine dinucleotide oxidized  (cytosol)

48. 3,4-Dihydroxy-2-butanone-4-phosphate synthase, EC 4.1.99.12
   D-Ribulose 5-phosphate => H+ + 3,4-dihydroxy-2-butanone 4-phosphate + Formate  (cytosol)

49. phosphopantothenoylcysteine decarboxylase, EC 4.1.1.36
   H+ + N-((R)-4-Phosphopantothenoyl)-L-cysteine => CO2 + Pantetheine 4'-phosphate  (cytosol)

50. 3-methyl-2-oxobutanoate hydroxymethyltransferase, EC 2.1.2.11
   H2O + 3-Methyl-2-oxobutanoate + 5,10-Methylenetetrahydrofolate => 5,6,7,8-Tetrahydrofolate + 2-Dehydropantoate  (cytosol)

51. 2-dehydropantoate 2-reductase, EC 1.1.1.169
   H+ + Nicotinamide adenine dinucleotide phosphate - reduced + 2-Dehydropantoate => Nicotinamide adenine dinucleotide phosphate + (R)-Pantoate  (cytosol)

52. porphobilinogen synthase, EC 4.2.1.24
   2 5-Amino-4-oxopentanoate => H+ + 2 H2O + Porphobilinogen  (cytosol)

53. hydroxymethylbilane synthase, EC 2.5.1.61, 4.3.1.8
   H2O + 4 Porphobilinogen => 4 Ammonium + Hydroxymethylbilane  (cytosol)

54. uroporphyrinogen-III synthase, EC 4.2.1.75
   Hydroxymethylbilane => H2O + Uroporphyrinogen III  (cytosol)

55. uroporphyrinogen methyltransferase, EC 2.1.1.107
   2 S-Adenosyl-L-methionine + Uroporphyrinogen III => H+ + 2 S-Adenosyl-L-homocysteine + dihydrosirohydrochlorin  (cytosol)

56. uroporphyrinogen decarboxylase (uroporphyrinogen III), EC 4.1.1.37
   4 H+ + Uroporphyrinogen III => 4 CO2 + Coproporphyrinogen III  (cytosol)

57. coproporphyrinogen oxidase (O2 required), EC 1.3.3.3
   2 H+ + O2 + Coproporphyrinogen III => 2 CO2 + 2 H2O + Protoporphyrinogen IX  (cytosol)

58. protoporphyrinogen oxidase (aerobic), EC 1.3.3.4
   1.5 O2 + Protoporphyrinogen IX => 3 H2O + Protoporphyrin  (cytosol)

59. Ferrochelatase, EC 4.99.1.1
   Fe2+ + Protoporphyrin => 2 H+ + Protoheme  (cytosol)

60. Oxygen Independent coproporphyrinogen-III oxidase, EC 1.3.98.3, 1.3.99.22
   2 S-Adenosyl-L-methionine + Coproporphyrinogen III => 2 CO2 + 2 5'-Deoxyadenosine + 2 L-Methionine + Protoporphyrinogen IX  (cytosol)

61. pyridoxamine 5'-phosphate oxidase, EC 1.4.3.5
   O2 + H2O + Pyridoxamine 5'-phosphate => Ammonium + Hydrogen peroxide + Pyridoxal 5'-phosphate  (cytosol)

62. Octaprenyl-hydroxybenzoate decarboxylase, EC 4.1.1.98
   H+ + 3-Octaprenyl-4-hydroxybenzoate => CO2 + 2-Octaprenylphenol  (cytosol)

63. NAD kinase, EC 2.7.1.23
   ATP + Nicotinamide adenine dinucleotide => ADP + H+ + Nicotinamide adenine dinucleotide phosphate  (cytosol)

64. adenosylcobyric acid synthase (glutamine-hydrolysing), EC 6.3.5.10
   4 ATP + 4 H2O + Adenosyl cobyrinate diamide + 4 L-Glutamine => 4 ADP + 4 H+ + 4 Phosphate + 4 L-Glutamate + Adenosyl cobyrinate hexaamide, Adenosylcobyric acid  (cytosol)

65. GTP cyclohydrolase I, EC 3.5.4.16
   H2O + GTP => H+ + Formate + 2-Amino-4-hydroxy-6-(erythro-1,2,3-trihydroxypropyl)dihydropteridine triphosphate  (cytosol)

66. Dihydroneopterin triphosphate pyrophosphatase, EC 3.6.1.67
   H2O + 2-Amino-4-hydroxy-6-(erythro-1,2,3-trihydroxypropyl)dihydropteridine triphosphate => H+ + Diphosphate + Dihydroneopterin monophosphate  (cytosol)

67. Dihydroneopterin monophosphate dephosphorylase, EC 3.6.1, 3.6.1.-
   H2O + Dihydroneopterin monophosphate => Phosphate + Dihydroneopterin  (cytosol)

Subsystem: Cofactor and Prosthetic Group Biosynthesis